Organism: Mus musculus
Category: Metabolic

Summary:
A triglyceride (TG, triacylglycerol, TAG, or triacylglyceride) is an ester derived from glycerol and three fatty acids. Triglycerides are the main constituents of body fat in humans and other animals, as well as vegetable fat. They are also present in the blood to enable the bidirectional transference of adipose fat and blood glucose from the liver, and are a major component of human skin oils (Wikipedia). De novo biosynthesis of triglycerides is also known as the phosphatidic acid pathway, and it is mainly associated with the liver and adipose tissue. All membrane-localized enzymes are coloured dark green in the image. First, dihydroxyacetone phosphate (or glycerone phosphate) from glycolysis is used by the cytosolic enzyme glycerol-3-phosphate dehydrogenase [NAD(+)] to synthesize sn-glycerol 3-phosphate. Second, the mitochondrial outer membrane enzyme glycerol-3-phosphate acyltransferase esterifies an acyl-group to the sn-1 position of sn-glycerol 3-phosphate to form 1-acyl-sn-glycerol 3-phosphate (lysophosphatidic acid or LPA). The next three steps are localized to the endoplasmic reticulum membrane. The enzyme 1-acyl-sn-glycerol-3-phosphate acyltransferase converts LPA into phosphatidic acid (1,2-diacyl-sn-glycerol 3-phosphate) by esterifying an acyl-group to the sn-2 position of the glycerol backbone. Next, magnesium-dependent phosphatidate phosphatase catalyzes the conversion of phosphatidic acid into diacylglycerol. Last, the enzyme diacylglycerol O-acyltransferase synthesizes triacylglycerol from diacylglycerol and a fatty acyl-CoA.

Reactions and transport:
1. NADH + Dihydroxyacetone phosphate + Hydrogen Ion => NAD + Glycerol 3-phosphate; enzyme: Glycerol-3-phosphate dehydrogenase [NAD(+)], cytoplasmic (Gpd1)
2. Heneicosanoyl-CoA + Glycerol 3-phosphate => Coenzyme A + LPA(21:0/0:0); enzyme: Glycerol-3-phosphate acyltransferase 1, mitochondrial (Gpam)
3. Transport: LPA(21:0/0:0) [Mitochondrial Outer Membrane] => LPA(21:0/0:0) [Endoplasmic Reticulum Membrane]
4. LPA(21:0/0:0) + Docosanoyl-CoA => Coenzyme A + PA(21:0/22:0); enzyme: 1-acyl-sn-glycerol-3-phosphate acyltransferase beta (Agpat2)
5. Water + PA(21:0/22:0) => DG(21:0/22:0/0:0) + Phosphate; enzyme: Phosphatidate phosphatase LPIN1 (Lpin1)
6. Isoheneicosanoyl-CoA + DG(21:0/22:0/0:0) => Coenzyme A + TG(21:0/22:0/i-21:0); enzyme: Diacylglycerol O-acyltransferase 1 (Dgat1)

Linked pathways:
Glycolysis via Dihydroxyacetone phosphate

Proteins:
Diacylglycerol O-acyltransferase 1 (Dgat1, Q9Z2A7); Glycerol-3-phosphate acyltransferase 1, mitochondrial (Gpam, Q61586); Phosphatidate phosphatase LPIN1 (Lpin1, Q91ZP3); 1-acyl-sn-glycerol-3-phosphate acyltransferase beta (Agpat2, Q8K3K7); Glycerol-3-phosphate dehydrogenase [NAD(+)], cytoplasmic (Gpd1, P13707)

Metabolites:
Coenzyme A; DG(21:0/22:0/0:0); Dihydroxyacetone phosphate; Docosanoyl-CoA; Glycerol 3-phosphate; Heneicosanoyl-CoA; Hydrogen Ion; Isoheneicosanoyl-CoA; LPA(21:0/0:0); NAD; NADH; PA(21:0/22:0); Phosphate; TG(21:0/22:0/i-21:0); Water

Pathway: De Novo Triacylglycerol Biosynthesis TG(21:0/22:0/i-21:0) (SMP0102275, PW103315)